model_acidophilus_test (BioSystemsUM/biomeneco): Pentose phosphate pathway
Organism: an organism or community that the file does not name
13 reactions.

reaction | equation | compartment | EC | gene rule | PMID
alpha-D-Glucose 6-phosphate <=> beta-D-Glucose 6-phosphate | alpha-D-Glucose 6-phosphate ⇌ beta-D-Glucose 6-phosphate | inside | 5.3.1.9, 5.1.3.15 | - | -
beta-D-Glucose 6-phosphate + NADP+ <=> D-Glucono-1,5-lactone 6-phosphate + NADPH + H+ | beta-D-Glucose 6-phosphate + NADP+ ⇌ D-Glucono-1,5-lactone 6-phosphate + H+ + NADPH | inside | 1.1.1.49, 1.1.1.363 | - | -
6-Phospho-D-gluconate + NADP+ <=> 6-Phospho-2-dehydro-D-gluconate + NADPH + H+ | NADP+ + 6-Phospho-D-gluconate ⇌ H+ + 6-Phospho-2-dehydro-D-gluconate + NADPH | inside | 1.1.1.43 | - | -
D-Glycerate + ATP <=> 2-Phospho-D-glycerate + ADP | D-Glycerate + ATP ⇌ 2-Phospho-D-glycerate + ADP | inside | 2.7.1.165 | - | -
alpha-D-Glucose 6-phosphate <=> beta-D-Fructose 6-phosphate | alpha-D-Glucose 6-phosphate ⇌ beta-D-Fructose 6-phosphate | inside | 5.3.1.9 | - | -
beta-D-Fructose 1,6-bisphosphate + H2O <=> beta-D-Fructose 6-phosphate + Orthophosphate | H2O + beta-D-Fructose 1,6-bisphosphate ⇌ beta-D-Fructose 6-phosphate + Orthophosphate | inside | 3.1.3.11 | - | -
ATP + beta-D-Fructose 6-phosphate <=> ADP + beta-D-Fructose 1,6-bisphosphate | ATP + beta-D-Fructose 6-phosphate ⇌ beta-D-Fructose 1,6-bisphosphate + ADP | inside | 2.7.1.11 | - | -
Diphosphate + beta-D-Fructose 6-phosphate <=> Orthophosphate + beta-D-Fructose 1,6-bisphosphate | Diphosphate + beta-D-Fructose 6-phosphate ⇌ beta-D-Fructose 1,6-bisphosphate + Orthophosphate | inside | 2.7.1.90 | - | -
beta-D-Fructose 6-phosphate + ADP <=> beta-D-Fructose 1,6-bisphosphate + AMP | ADP + beta-D-Fructose 6-phosphate ⇌ beta-D-Fructose 1,6-bisphosphate + AMP | inside | 2.7.1.146 | - | -
beta-D-Fructose 1,6-bisphosphate <=> Glycerone phosphate + D-Glyceraldehyde 3-phosphate | beta-D-Fructose 1,6-bisphosphate ⇌ Glycerone phosphate + D-Glyceraldehyde 3-phosphate | inside | 4.1.2.13 | - | -
D-Glyceraldehyde 3-phosphate + NADP+ + H2O <=> 3-Phospho-D-glycerate + NADPH + H+ | H2O + NADP+ + D-Glyceraldehyde 3-phosphate ⇌ H+ + NADPH + 3-Phospho-D-glycerate | inside | 1.2.1.9, 1.2.1.90 | - | -
D-Glyceraldehyde 3-phosphate + NAD+ + H2O <=> 3-Phospho-D-glycerate + NADH + H+ | H2O + NAD+ + D-Glyceraldehyde 3-phosphate ⇌ H+ + NADH + 3-Phospho-D-glycerate | inside | 1.2.1.90 | - | -
6-Phospho-D-gluconate + NADP+ <=> D-Ribulose 5-phosphate + CO2 + NADPH + H+ | NADP+ + 6-Phospho-D-gluconate ⇌ H+ + NADPH + D-Ribulose 5-phosphate + CO2 | inside | 1.1.1.44, 1.1.1.351 | - | -